A KEGG organism pathway
Organism: Streptococcus thermophilus S9 (Prokaryotes > Bacteria > Bacilli > Streptococcus)
The steps and any description are KEGG's general ones. This genome's genes are matched to them by orthology.

Reactions
- D-Glucose 1-phosphate => dTDP-glucose. dTTP + D-Glucose 1-phosphate <=> Diphosphate + dTDP-glucose (R02328, EC 2.7.7.24). Catalysed by glucose-1-phosphate thymidylyltransferase: AVT04_08630.
- dTDP-glucose => dTDP-4-oxo-6-deoxy-D-glucose. dTDP-glucose <=> dTDP-4-oxo-6-deoxy-D-glucose + H2O (R06513, EC 4.2.1.46). Catalysed by dTDP-glucose 4,6-dehydratase: AVT04_08640.

This pathway is Acarbose and validamycin biosynthesis - Streptococcus thermophilus S9.
KEGG pathway sths00525
Class: Metabolism > Biosynthesis of other secondary metabolites
